Folate biosynthesis in Ignavigranum ruoffiae
Subsystem of 89093.5 (emmamglass/ProbioticsAndWomensHealth), a genome-scale metabolic model of Ignavigranum ruoffiae. It holds 11 reactions and 8 genes.
The model file names no subsystems; reactions are grouped by the subsystem or pathway that their identifiers have in BiGG, VMH, KEGG or MetaCyc, so a group may be only a fragment of its pathway.
Identifiers like mtuh:I917_06110 are KEGG genes, often of other species, which seem to stand in for this genome's matching genes.

- H2O + GTP => 8-amino-2,12,12-trihydroxy-4,4a,5a,6,9,10,11,11a,12,12a-decahydro-[1,3,2]dioxaphosphinino[4',5':5,6]pyrano[3,2-g]pteridine 2-oxide + PPi + H+ in the cytosol. Molybdenum Cofactor Biosynthesis Protein 1 (EC 4.1.99.18), encoded by mtuh:I917_06110.
- H2O + GTP => Formamidopyrimidine nucleoside triphosphate + H+ in the cytosol. Gtp 8,9-Hydrolase (EC 3.5.4.16), encoded by gha:NCTC10459_00851 or sig:N596_08390.
- H2O + Formamidopyrimidine nucleoside triphosphate <=> Formate + 2,5-Diaminopyrimidine nucleoside triphosphate + H+ in the cytosol. Formamidopyrimidine Nucleoside Triphosphate Amidohydrolase (EC 3.5.4.16), encoded by gha:NCTC10459_00851 or sig:N596_08390.
- 2,5-Diaminopyrimidine nucleoside triphosphate <=> 2,5-Diamino-6-(5'-triphosphoryl-3',4'-trihydroxy-2'-oxopentyl)- amino-4-oxopyrimidine in the cytosol. 2,5-Diaminopyrimidine Nucleoside Triphosphate Mutase (EC 3.5.4.16), encoded by gha:NCTC10459_00851 or sig:N596_08390.
- 2,5-Diamino-6-(5'-triphosphoryl-3',4'-trihydroxy-2'-oxopentyl)- amino-4-oxopyrimidine => 7,8-Dihydroneopterin 3'-triphosphate + H2O in the cytosol. 2-Amino-4-Hydroxy-6-(Erythro-1,2,3-Trihydroxypropyl) Dihydropteridine Triphosphate Hydrolase (EC 3.5.4.16), encoded by gha:NCTC10459_00851 or sig:N596_08390.
- 3 H2O + 7,8-Dihydroneopterin 3'-triphosphate => 3 Phosphate + 2 H+ + Dihydroneopterin in the cytosol. 2-Amino-4-Hydroxy-6-(Erythro-1,2,3-Trihydroxypropyl) Dihydropteridine Triphosphate Phosphohydrolase (Alkaline Optimum) (EC 3.1.3.1), encoded by stk:STP_1551.
- Dihydroneopterin <=> Glycolaldehyde + 6-hydroxymethyl dihydropterin in the cytosol. Dihydroneopterin Aldolase (EC 4.1.2.25), encoded by smb:smi_0282.
- 6-hydroxymethyl dihydropterin + ATP <=> 2-Amino-4-hydroxy-6-hydroxymethyl-7-8-dihydropteridinediphosphate + AMP + 2 H+ in the cytosol. 2-amino-4-hydroxy-6-hydroxymethyldihydropteridine diphosphokinase (EC 2.7.6.3), encoded by smb:smi_0282.
- ABEE + 2-Amino-4-hydroxy-6-hydroxymethyl-7-8-dihydropteridinediphosphate => PPi + Dihydropteroate in the cytosol. (2-amino-4-hydroxy-7,8-dihydropteridin-6-yl)methyl-diphosphate:4-aminobenzoate 2-amino-4-hydroxydihydropteridine-6-methenyltransferase (EC 2.5.1.15), encoded by asan:AWM72_06450.
- Dihydropteroate + ATP + L-Glutamate => ADP + Phosphate + H+ + Dihydrofolate in the cytosol. 7,8-dihydrofolate synthetase (EC 6.3.2.12, 6.3.2.17), encoded by abae:CL176_10065 or abae:CL176_09285.
- ABEE + 6-hydroxymethyl dihydropterin <=> H2O + Dihydropteroate in the cytosol. 2-Amino-4-hydroxy-6-hydroxymethyl-7,8-dihydropteridine:4- (EC 2.5.1.15), encoded by asan:AWM72_06450.